One subsystem of AGORA2 Bacillus cereus HuB13 1, a genome-scale metabolic model of Bacillus cereus HuB13 1, version 2.01: 7 reactions and 13 genes.

1. S-adenosyl-L-methionine:dTDP-3-amino-3,4,6-trideoxy-alpha-D-glucopyranose 3-N,N-dimethyltransferase
   2 S-Adenosyl-L-methionine + dTDP-3-amino-3,4,6-trideoxy-alpha-D-glucose <=> 2 S-Adenosyl-L-homocysteine + dTDP-alpha-D-desosamine + 2 H+  (cytosol)
   Genes: IGG_RS05715 or WP_000444386.1

2. S-adenosyl-L-methionine:dTDP-4-oxo-2,6-dideoxy-L-mannose methyltransferase
   S-Adenosyl-L-methionine + dTDP-4-oxo-2,6-dideoxy-L-mannose <=> S-Adenosyl-L-homocysteine + dTDP-3-methyl-4-oxo-2,6-dideoxy-L-glucose + H+  (cytosol)
   Genes: IGG_RS05715 or WP_000444386.1

3. CDP-3,6-dideoxy-D-glucose 2-epimerase
   CDP-3,6-dideoxy-D-glucose <=> CDP-3,6-dideoxy-D-mannose  (cytosol)
   Genes: WP_000140145.1 or IGG_RS29920

4. ADP:glucose-1-phosphate adenylyltransferase
   ADP + D-Glucose 1-phosphate + H+ <=> ADP alpha-D-glucoside(2-) + phosphate  (cytosol)
   Genes: WP_000029494.1

5. Glucose-1-Phosphate Thymidylyltransferase, EC 2.7.7.24
   dTTP + D-Glucose 1-phosphate + H+ => dTDP-glucose(2-) + Diphosphate  (cytosol)
   Genes: IGG_RS05745

6. DTDPglucose 4, 6-Dehydratase, EC 4.2.1.46
   dTDP-glucose(2-) => dTDP-4-dehydro-6-deoxy-alpha-D-glucose(2-) + H2O  (cytosol)
   Genes: IGG_RS16680 or IGG_RS00730 or WP_000689414.1 or WP_001024159.1 or IGG_RS05755

7. ATP:D-ribose-5-phosphate 1-phosphotransferase
   ATP + alpha-D-Ribose 5-phosphate <=> ADP + H+ + D-Ribose 1,5-bisphosphate  (cytosol)
   Genes: IGG_RS30565 or WP_000280860.1

Subsystem: Nucleotide sugar metabolism